Phenylobacterium-zucineum (paromita98/RECONSTRUCTION-OF-GENOME-SCALE-METABOLIC-MODEL): docosahexaenoate metabolites biosynthesis
Organism: Phenylobacterium zucineum
5 reactions and 1 gene.

1. ethylene oxide hydrolase (rxn04074_c0), EC 3.3.2.10
   H2O + Ethylene oxide => 1,2-Ethanediol  (cytosol)
   Genes: NC_011144_1_1283360_1284310

2. 14,15-EET hydrolase (rxn04911_c0), EC 3.3.2.10
   H2O + 14,15-EET <=> 14,15-DHET  (cytosol)
   Genes: NC_011144_1_1283360_1284310

3. 11,12-EET hydrolase (rxn04912_c0), EC 3.3.2.10
   H2O + 11,12-EET <=> 11,12-DHET  (cytosol)
   Genes: NC_011144_1_1283360_1284310

4. 8,9-EET hydrolase (rxn04913_c0), EC 3.3.2.10
   H2O + 8,9-EET <=> 8,9-DHET  (cytosol)
   Genes: NC_011144_1_1283360_1284310

5. 5,6-EET hydrolase (rxn04914_c0), EC 3.3.2.10
   H2O + 5,6-EET <=> 5,6-DHET  (cytosol)
   Genes: NC_011144_1_1283360_1284310